# Biosynthesis of nucleotide sugars - Imperialibacter sp. tig00000051
KEGG pathway imp01250
Organism: Imperialibacter sp. tig00000051 (Prokaryotes > Bacteria > Bacteroidota > Imperialibacter)
Projected from a reference pathway through KEGG orthologs, so not all of it need apply to this organism.
Only part of this genome's gene assignments is listed here.
Class: Pathway map

[CMP-KDO biosynthesis, ribulose-5P => CMP-KDO (module M00063, complete in this genome)]
(1) D-Ribulose 5-phosphate => D-Arabinose 5-phosphate. Reaction R01530.
(2) D-Arabinose 5-phosphate => 3-Deoxy-D-manno-octulosonate 8-phosphate. 3-Deoxy-D-manno-octulosonate 8-phosphate + Orthophosphate <=> Phosphoenolpyruvate + D-Arabinose 5-phosphate + H2O (R03254, EC 2.5.1.55). Catalysed by 2-dehydro-3-deoxyphosphooctonate aldolase (KDO 8-P synthase): kdsA (ACMVP2_14050).
(3) 3-Deoxy-D-manno-octulosonate 8-phosphate => 3-Deoxy-D-manno-octulosonate. 3-Deoxy-D-manno-octulosonate 8-phosphate + H2O <=> 3-Deoxy-D-manno-octulosonate + Orthophosphate (R03350, EC 3.1.3.45). Catalysed by 3-deoxy-D-manno-octulosonate 8-phosphate phosphatase (KDO 8-P phosphatase): ACMVP2_14035.
(4) 3-Deoxy-D-manno-octulosonate => CMP-3-deoxy-D-manno-octulosonate. CTP + 3-Deoxy-D-manno-octulosonate <=> Diphosphate + CMP-3-deoxy-D-manno-octulosonate (R03351, EC 2.7.7.38). Catalysed by 3-deoxy-manno-octulosonate cytidylyltransferase (CMP-KDO synthetase): kdsB (ACMVP2_00900).

[ADP-LDmanHep biosynthesis, sedoheptulose-7P => ADP-LDmanHep (module M00064, complete in this genome)]
(1) Sedoheptulose 7-phosphate <=> D-glycero-beta-D-manno-Heptose 7-phosphate (R05645, EC 5.3.1.28). Catalysed by D-sedoheptulose 7-phosphate isomerase: lpcA (ACMVP2_09100).
(2) D-glycero-beta-D-manno-Heptose 7-phosphate => D-glycero-beta-D-manno-Heptose 1,7-bisphosphate. Reaction R05646.
(3) D-glycero-beta-D-manno-Heptose 1,7-bisphosphate => D-glycero-beta-D-manno-Heptose 1-phosphate. Reaction R05647.
(4) D-glycero-beta-D-manno-Heptose 1-phosphate => ADP-D-glycero-beta-D-manno-heptose. ATP + D-glycero-beta-D-manno-Heptose 1-phosphate <=> Diphosphate + ADP-D-glycero-beta-D-manno-heptose (R05644, EC 2.7.7.70). Catalysed by D-glycero-beta-D-manno-heptose 1-phosphate adenylyltransferase: rfaE2 (ACMVP2_13615).
(5) ADP-D-glycero-beta-D-manno-heptose <=> ADP-L-glycero-beta-D-manno-heptose (R05176, EC 5.1.3.20). Catalysed by ADP-L-glycero-D-manno-heptose 6-epimerase: rfaD (ACMVP2_06710).

[UDP-MurNAc biosynthesis, Fru-6P => UDP-MurNAc (module M00995, partly present)]
(1) D-Fructose 6-phosphate => D-Glucosamine 6-phosphate. L-Glutamine + D-Fructose 6-phosphate <=> L-Glutamate + D-Glucosamine 6-phosphate (R00768, EC 2.6.1.16). Catalysed by glutamine---fructose-6-phosphate transaminase (isomerizing): glmS (ACMVP2_13585).
(2) D-Glucosamine 6-phosphate => alpha-D-Glucosamine 1-phosphate. Reaction R02060.
(3) alpha-D-Glucosamine 1-phosphate => N-Acetyl-alpha-D-glucosamine 1-phosphate. Reaction R05332.
(4) N-Acetyl-alpha-D-glucosamine 1-phosphate => UDP-N-acetyl-alpha-D-glucosamine. Reaction R00416.
(5) UDP-N-acetyl-alpha-D-glucosamine => UDP-N-acetyl-3-(1-carboxyvinyl)-D-glucosamine. Phosphoenolpyruvate + UDP-N-acetyl-alpha-D-glucosamine <=> UDP-N-acetyl-3-(1-carboxyvinyl)-D-glucosamine + Orthophosphate (R00660, EC 2.5.1.7). Catalysed by UDP-N-acetylglucosamine 1-carboxyvinyltransferase: murA (ACMVP2_03520).
(6) UDP-N-acetyl-3-(1-carboxyvinyl)-D-glucosamine => UDP-N-acetylmuramate. UDP-N-acetylmuramate + NAD+ <=> UDP-N-acetyl-3-(1-carboxyvinyl)-D-glucosamine + NADH + H+ (R03191, EC 1.3.1.98). Catalysed by UDP-N-acetylmuramate dehydrogenase: murB (ACMVP2_28485). Alternatively: UDP-N-acetylmuramate + NADP+ <=> UDP-N-acetyl-3-(1-carboxyvinyl)-D-glucosamine + NADPH + H+ (R03192, EC 1.3.1.98). Catalysed by UDP-N-acetylmuramate dehydrogenase: murB.

[Further reactions]
UDP-N-acetyl-alpha-D-glucosamine => UDP-2-acetamido-2,6-dideoxy-beta-L-arabino-hexos-4-ulose. UDP-N-acetyl-alpha-D-glucosamine <=> UDP-2-acetamido-2,6-dideoxy-beta-L-arabino-hexos-4-ulose + H2O (R09697, EC 4.2.1.115). Catalysed by UDP-N-acetylglucosamine 4,6-dehydratase: pseB (ACMVP2_11370).
2,4-Bis(acetamido)-2,4,6-trideoxy-beta-L-altropyranose => Pseudaminic acid. 2,4-Bis(acetamido)-2,4,6-trideoxy-beta-L-altropyranose + Phosphoenolpyruvate + H2O <=> Pseudaminic acid + Orthophosphate (R09841, EC 2.5.1.97). Catalysed by pseudaminic acid synthase: pseI (ACMVP2_11335).
CDP-3,6-dideoxy-D-glucose <=> CDP-3,6-dideoxy-D-mannose (R04266, EC 5.1.3.10). Catalysed by CDP-paratose 2-epimerase: ACMVP2_07575.
D-Mannose 6-phosphate <=> D-Mannose 1-phosphate (R01818, EC 5.4.2.8). Catalysed by phosphomannomutase: glmM (ACMVP2_10115).
GDP-mannose => GDP-4-dehydro-6-deoxy-D-mannose. GDP-mannose <=> GDP-4-dehydro-6-deoxy-D-mannose + H2O (R00888, EC 4.2.1.47). Catalysed by GDPmannose 4,6-dehydratase: gmd (ACMVP2_11390).
dTDP-3-oxo-6-deoxy-D-glucose => dTDP-3-amino-3,6-dideoxy-D-glucose. dTDP-3-oxo-6-deoxy-D-glucose + L-Glutamate <=> dTDP-3-amino-3,6-dideoxy-D-glucose + 2-Oxoglutarate (R06423, EC 2.6.1.89). Catalysed by dTDP-3-amino-3,6-dideoxy-alpha-D-glucopyranose transaminase: ACMVP2_04210.
Sedoheptulose 7-phosphate <=> D-glycero-alpha-D-manno-Heptose 7-phosphate (R09769, EC 5.3.1.28). Catalysed by D-sedoheptulose 7-phosphate isomerase: lpcA.
alpha-D-Glucose => alpha-D-Glucose 6-phosphate. Polyphosphate + alpha-D-Glucose <=> Polyphosphate + alpha-D-Glucose 6-phosphate (R02189, EC 2.7.1.63). Catalysed by polyphosphate glucokinase: ppgK (ACMVP2_25250).
alpha-D-Galactose => alpha-D-Galactose 1-phosphate. ATP + alpha-D-Galactose <=> ADP + alpha-D-Galactose 1-phosphate (R01092, EC 2.7.1.6). Catalysed by galactokinase: galK (ACMVP2_03440).
UDP-N-acetyl-alpha-D-glucosamine <=> UDP-N-acetyl-D-mannosamine (R00420, EC 5.1.3.14). Catalysed by UDP-N-acetylglucosamine 2-epimerase (non-hydrolysing): wecB (ACMVP2_06145).
UDP-glucose <=> UDP-alpha-D-galactose (R00291, EC 5.1.3.2). Catalysed by UDP-glucose 4-epimerase: ACMVP2_06080, ACMVP2_06205, ACMVP2_28715.
alpha-D-Glucose 6-phosphate <=> D-Fructose 6-phosphate (R13199, EC 5.3.1.9). Catalysed by glucose-6-phosphate isomerase: pgi (ACMVP2_21395).

[Modules complete in this genome]
CMP-KDO biosynthesis, ribulose-5P => CMP-KDO (M00063)
ADP-LDmanHep biosynthesis, sedoheptulose-7P => ADP-LDmanHep (M00064)
GDP-Man biosynthesis, Fru-6P => GDP-Man (M01000)
